AGORA2 Salmonella enterica subsp enterica serovar Hartford str 2012K 0272, a genome-scale metabolic model of Salmonella enterica subsp enterica serovar Hartford str 2012K 0272: subsystems with one or two reactions

Polycyclic aromatic hydrocarbon degradation
- 1-Hydroxy-2-naphthoate + 2 proton + Nicotinamide adenine dinucleotide - reduced + O2 -> 1,2-Naphthalenediol + Carbon dioxide + Water + Nicotinamide adenine dinucleotide in the cytosol. Salicylate hydroxylase (EC 1.14.13.1), encoded by WP_000150113.1.
- proton + Nicotinamide adenine dinucleotide - reduced + O2 + Salicylic acid, o-Hydroxybenzoic acid -> Catechol + Carbon dioxide + Water + Nicotinamide adenine dinucleotide in the cytosol. salicylate,NADH:oxygen oxidoreductase (1-hydroxylating, decarboxylating) (EC 1.14.13.1), encoded by WP_000150113.1.

Chlorocyclohexane and chlorobenzene degradation
- 2-Chloro-cis,cis-muconate + proton <-> Hydrochloric Acid + trans-4-Carboxymethylenebut-2-en-4-olide in the cytosol. 2-chloro-2,5-dihydro-5-oxofuran-2-acetate lyase (decyclizing), encoded by WP_001129708.1.
- 2-Chloro-2,5-dihydro-5-oxofuran-2-acetate <-> 3-Chloro-cis,cis-muconate + proton in the cytosol. (2R)-2-chloro-2,5-dihydro-5-oxofuran-2-acetate lyase (ring-opening), encoded by WP_001129708.1.

Toluene degradation
- (Hydroxymethylphenyl)succinyl-CoA + Nicotinamide adenine dinucleotide <-> Benzoylsuccinyl-CoA + proton + Nicotinamide adenine dinucleotide - reduced in the cytosol. (3S)-3-Hydroxyacyl-CoA:NAD+ oxidoreductase, encoded by L092_RS0108695 or L092_RS0117180.
- 4-Methylmuconolactone <-> 3-Methylmuconolactone in the cytosol. 4-Carboxymethyl-4-methylbut-2-en-1,4-olide methylmutase, encoded by WP_000098736.1.

Carbon fixation pathways in prokaryotes
- 3-hydroxypropanoyl-CoA(4-) <-> Water + acryloyl-CoA(4-) in the cytosol. 3-Hydroxypropionyl-CoA hydro-lyase, encoded by (L092_RS0108695 or L092_RS0117180) or (WP_001069113.1 or L092_RS0113080).

alpha-Linolenic acid metabolism
- 8-[(1R,2R)-3-Oxo-2-{(Z)-pent-2-enyl}cyclopentyl]octanoate + Nicotinamide adenine dinucleotide phosphate <-> 9(S),13(S)-12-Oxo-PDA + proton + Nicotinamide adenine dinucleotide phosphate - reduced in the cytosol. 8-[(1R,2R)-3-oxo-2-{(Z)-pent-2-enyl}cyclopentyl]octanoate:NADP+ 4-oxidoreductase, encoded by WP_000814348.1.

Glycine, serine and threonine metabolism
- 2-Aminobut-2-enoate + Water <-> 2-Oxobutanoate + Ammonium in the cytosol. 2-Aminobut-2-enoate aminohydrolase (spontaneous), encoded by L092_RS0113435.

Phosphonate and phosphinate metabolism
- (2-Aminoethyl)phosphonate + Pyruvate -> L-alanine + Phosphonoacetaldehyde in the cytosol. 2 aminoethylphosphonate pyruvate transaminase (EC 2.6.1.37), encoded by L092_RS0111215.

Ether lipid metabolism
- Acyl coenzyme A + 1-Alkenylglycerophosphocholine <-> Choline plasmalogen + Coenzyme A + proton in the cytosol. Acyl-CoA:1-O-alk-1-enyl-glycero-3-phosphocholine 2-O-acyltransferase, encoded by WP_001213798.1.

Atrazine degradation
- Biuret + Water <-> Allophanate + Ammonium in the cytosol. biuret amidohydrolase, encoded by L092_RS0105895 or WP_000114987.1.
- Biuret + Water + proton <-> Carbon dioxide + Ammonium + Urea in the cytosol. Biuret amidohydrolase, encoded by WP_000114987.1 or L092_RS0105895.

Transport, extracellular
- Benzamide [extracellular space] <-> Benzamide [periplasm]. Benzamide diffusion extracellular to periplasm, no gene assigned.

Benzoate degradation
- cis-1,2-dihydroxycyclohexa-3,5-diene-1-carboxylate + Nicotinamide adenine dinucleotide -> Catechol + Carbon dioxide + proton + Nicotinamide adenine dinucleotide - reduced in the cytosol. 1,2-dihydrodihydroxybenzoate dehydrogenase (EC 1.3.1.25), encoded by WP_001112171.1.
- 4-Carboxy-2-hydroxymuconate semialdehyde + Water <-> 4-Carboxy-2-oxo-4-pentenoate + Formate + proton in the cytosol. 4-Carboxy-2-hydroxymuconate semialdehyde Hydrolase, encoded by L092_RS0108125.

C5-branched dibasic acid metabolism
- (3S)-Citryl-CoA <-> Acetyl-CoA + proton + Oxaloacetate in the cytosol. (3S)-citryl-CoA oxaloacetate-lyase (acetyl-CoA-forming), encoded by L092_RS0109550 or WP_000478656.1.

Oxidative phosphorylation
- 2 Ferrocytochrome C + Hydrogen peroxide + 2 proton -> 2 Ferricytochrome c + 2 Water in the cytosol. Cytochrome c peroxidase (EC 1.11.1.5), encoded by WP_000724469.1.
- Water + Diphosphate -> proton + 2 hydrogenphosphate in the cytosol. Inorganic Diphosphatase (EC 3.6.1.1), encoded by (L092_RS0104585 or WP_000055079.1) or WP_001231950.1.

Biosynthesis of siderophore group nonribosomal peptides
- Water + Isochorismate -> 2,3-Dihydro-2,3-dihydroxybenzoate + Pyruvate in the cytosol. isochorismatase (EC 3.3.2.1), encoded by L092_RS0122705 or (WP_001007166.1 or WP_001351729.1).
- 2,3-Dihydro-2,3-dihydroxybenzoate + Nicotinamide adenine dinucleotide <-> 2,3-Dihydroxybenzoate + proton + Nicotinamide adenine dinucleotide - reduced in the cytosol. 2,3-dihydro-2,3-dihydroxybenzoate dehydrogenase (EC 1.3.1.28), encoded by L092_RS0122700.

Nicotine degradation
- 2,6-Dihydroxypseudooxynicotine + Water <-> 2,6-Dihydroxypyridine + 4-Methylaminobutyrate + proton in the cytosol. 2,6-dihydroxypseudooxynicotine hydrolase, encoded by L092_RS0108125.
- 2,3-Dimethylmalate <-> Propionate + Pyruvate in the cytosol. 2,3-Dimethylmalate pyruvate-lyase, encoded by WP_000640013.1.

tRNA Charging
- L-Glutamyl-tRNA(Glu) + proton + Nicotinamide adenine dinucleotide phosphate - reduced -> L-Glutamate 1-semialdehyde + Nicotinamide adenine dinucleotide phosphate + tRNA (Glu) in the cytosol. glutamyl-tRNA reductase (EC 1.2.1.70), encoded by WP_000173208.1 or L092_RS0114280.
- ATP + L-glutamate + tRNA (Glu) -> AMP + L-Glutamyl-tRNA(Glu) + Diphosphate in the cytosol. Glutamyl-tRNA synthetase (EC 6.1.1.17), encoded by L092_RS0117015.

Inorganic ion metabolism
- Mercury + Nicotinamide adenine dinucleotide phosphate <-> proton + Hg2+ + Nicotinamide adenine dinucleotide phosphate - reduced in the cytosol. Hg:NADP+ oxidoreductase, encoded by L092_RS0108000.

Xylene degradation
- 2-Hydroxy-6-oxo-7-methylocta-2,4-dienoate + Water <-> proton + Isobutyrate, 2-Methylpropanoate + 2-Oxopent-4-enoate in the cytosol. 2-Hydroxy-6-oxo-7-methylocta-2,4-dienoate acylhydrolase, encoded by L092_RS0108125.
- Acetate + proton + 2-Oxopent-4-enoate <-> 2-Hydroxy-6-oxo-hept-2,4-dienoate + Water in the cytosol. 2-hydroxymuconic semi-aldehyde (m-xylene), encoded by L092_RS0108125.

Arachidonic acid metabolism
- 5(S)-HPETE(1-) + 2 Reduced glutathione -> 5(S)-HETE + Oxidized glutathione + Water in the cytosol. Glutathione Peroxidase (EC 1.11.1.9), encoded by WP_001181565.1 or L092_RS0110345.

Histone phosphorylation
- Protein serine <-> [Protein]-D-serine in the cytosol. [Protein]-L-serine epimerase, encoded by L092_RS0100690 or WP_000201806.1.
- ATP + Protein histidine -> ADP + proton + Protein N-pros-phosphohistidine in the cytosol. ATP:protein-L-histidine N(pi)-phosphotransferase, encoded by L092_RS0119275 or WP_000095689.1 or L092_RS0117445.

Limonene and pinene degradation
- cis-2-Methyl-5-isopropylhexa-2,5-dienal + Water + Nicotinamide adenine dinucleotide <-> cis-2-Methyl-5-isopropylhexa-2,5-dienoic acid + 2 proton + Nicotinamide adenine dinucleotide - reduced in the cytosol. cis-2-Methyl-5-isopropylhexa-2,5-dienal dehydrogenase, encoded by WP_001289141.1 or WP_000799940.1 or L092_RS0121890.
- Water + Nicotinamide adenine dinucleotide + trans-2-Methyl-5-isopropylhexa-2,5-dienal <-> 2 proton + Nicotinamide adenine dinucleotide - reduced + trans-2-Methyl-5-isopropylhexa-2,5-dienoic acid in the cytosol. trans-2-Methyl-5-isopropylhexa-2,5-dienal dehydrogenase, encoded by L092_RS0121890 or WP_001289141.1 or WP_000799940.1.

Alkaloid synthesis
- N-methylputrescinium(2+) + O2 -> 1-methylpyrrolinium + Hydrogen peroxide + Ammonium in the cytosol. N-Methylputrescine:Oxygen Oxidoreductase (Deaminating) (EC 1.4.3.6), encoded by WP_001094307.1.

Chloroalkane and chloroalkene degradation
- 3-oxopropanoate <-> Water + Propynoate in the cytosol. 3-Oxopropanoate hydro-lyase, encoded by WP_000157764.1.

D-Arginine and D-ornithine metabolism
- Ornithine <-> D-ornithinium(1+) in the cytosol. Ornithine racemase, encoded by L092_RS0108695 or L092_RS0117180.

Oxalate metabolism
- ATP + Coenzyme A + proton + oxalate(2-) <-> AMP + oxalyl-CoA + Diphosphate in the cytosol. Oxalate:CoA ligase (AMP-forming) (EC 6.2.1.8), encoded by L092_RS0108095 or WP_000153656.1.

Cyanoamino acid metabolism
- (Z)-Phenylacetaldehyde oxime <-> Benzyl cyanide + Water in the cytosol. (Z)-phenylacetaldehyde-oxime hydro-lyase, encoded by L092_RS0112905 or L092_RS0114155.

Aminophosphonate metabolism
- Water + Phosphonoacetaldehyde -> Acetaldehyde + hydrogenphosphate in the cytosol. phosphonoacetaldehyde hydrolase (EC 3.11.1.1), encoded by WP_001535488.1 or L092_RS0111210.

CoA catabolism
- Water + pantetheine -> cysteaminium + (R)-Pantothenate in the cytosol. (R)-Pantetheine Amidohydrolase (EC 3.5.1.92), encoded by L092_RS0110185 or WP_000368439.1.
- N-[(R)-pantothenoyl]-L-cysteinate + ATP <-> N-((R)-4-Phosphopantothenoyl)-L-cysteine + ADP + proton in the cytosol. ATP:Pantothenate 4-Phosphotransferase (EC 2.7.1.33), encoded by L092_RS0100710.

Lipoate metabolism
- ATP + Lipoate <-> lipoyl-AMP(1-) + Diphosphate in the cytosol. RE1944 (EC 2.3.1.65), encoded by L092_RS0101355 or L092_RS0101360.

Phosphatidylinositol phosphate metabolism
- Water + 1-phosphatidyl-1D-myo-inositol 3-phosphate(3-) <-> 1-phosphatidyl-1D-myo-inositol(1-) + hydrogenphosphate in the cytosol. RE3270C, encoded by WP_000106856.1.

Carbon fixation in photosynthetic organisms
- Water + Sedoheptulose 1,7-bisphosphate -> hydrogenphosphate + Sedoheptulose 7-phosphate in the cytosol. Sedoheptulose 1,7-bisphosphate 1-phosphohydrolase, encoded by L092_RS0107895.

Isoquinoline alkaloid biosynthesis
- S-Adenosyl-L-methionine + Phospholipid olefinic fatty acid <-> S-Adenosyl-L-homocysteine + proton + Phospholipid methylene fatty acid in the cytosol. S-Adenosyl-L-methionine:unsaturated-phospholipid methyltransferase, encoded by L092_RS0108635.

Bile acid synthesis
- Nicotinamide adenine dinucleotide + 5beta-cholestane-3alpha,7alpha,26-triol <-> proton + Nicotinamide adenine dinucleotide - reduced + 3alpha,7alpha-dihydroxy-5beta-cholestan-26-al in the cytosol. Alcohol Dehydrogenase Bile Acid Biosynthesis, encoded by WP_000152563.1 or L092_RS0104220 or WP_000864928.1 or WP_000645183.1 or L092_RS0107435 or L092_RS0106480.